Pentose and glucuronate interconversions - Pasteurella multocida 36950
KEGG pathway pmp00040
Organism: Pasteurella multocida 36950 (Prokaryotes > Bacteria > other Gammaproteobacteria > Pasteurella)
Derived from the reference map by orthology, which does not show that the pathway is active here.
Class: Metabolism > Carbohydrate metabolism

Reactions
- UDP-glucose <=> UDP-glucuronate. UDP-glucose + H2O + 2 NAD+ <=> UDP-glucuronate + 2 NADH + 2 H+ (R00286, EC 1.1.1.22). Catalysed by UDPglucose 6-dehydrogenase: hyaC (Pmu_08540).
- D-Xylulose <=> D-Xylulose 5-phosphate. ATP + D-Xylulose <=> ADP + D-Xylulose 5-phosphate (R01639, EC 2.7.1.17). Catalysed by xylulokinase: xylB (Pmu_16120).
- D-Glucose 1-phosphate => UDP-glucose. UTP + D-Glucose 1-phosphate <=> Diphosphate + UDP-glucose (R00289, EC 2.7.7.9). Catalysed by UTP--glucose-1-phosphate uridylyltransferase: galU (Pmu_19500).
- D-Glucuronate <=> D-Fructuronate (R01482, EC 5.3.1.12). Catalysed by glucuronate isomerase: uxaC (Pmu_16080).
- D-Mannonate <=> 2-Dehydro-3-deoxy-D-gluconate. D-Mannonate <=> 2-Dehydro-3-deoxy-D-gluconate + H2O (R05606, EC 4.2.1.8). Catalysed by mannonate dehydratase: uxuA (Pmu_16010).
- D-Galacturonate <=> D-Tagaturonate (R01983, EC 5.3.1.12). Catalysed by glucuronate isomerase: uxaC.
- 3-Dehydro-L-gulonate <=> (4R,5S)-4,5,6-Trihydroxy-2,3-dioxohexanoate. 3-Dehydro-L-gulonate + NAD+ <=> (4R,5S)-4,5,6-Trihydroxy-2,3-dioxohexanoate + NADH + H+ (R02637, EC 1.1.1.130). Catalysed by 3-dehydro-L-gulonate 2-dehydrogenase: dlgD (Pmu_19160).
- 3-Dehydro-L-gulonate <=> (4R,5S)-4,5,6-Trihydroxy-2,3-dioxohexanoate. 3-Dehydro-L-gulonate + NADP+ <=> (4R,5S)-4,5,6-Trihydroxy-2,3-dioxohexanoate + NADPH + H+ (R02639, EC 1.1.1.130). Catalysed by 3-dehydro-L-gulonate 2-dehydrogenase: dlgD.
- 3-Dehydro-L-gulonate => 3-Dehydro-L-gulonate 6-phosphate. 3-Dehydro-L-gulonate + ATP <=> 3-Dehydro-L-gulonate 6-phosphate + ADP (R07127, EC 2.7.1.53). Catalysed by L-xylulokinase: lyx (Pmu_19070).
- 3-Dehydro-L-gulonate 6-phosphate => L-Xylulose 5-phosphate. 3-Dehydro-L-gulonate 6-phosphate + H+ <=> L-Xylulose 5-phosphate + CO2 (R07125, EC 4.1.1.85). Catalysed by 3-dehydro-L-gulonate-6-phosphate decarboxylase: sgbH1 (Pmu_08420), sgbH2 (Pmu_19060).
- L-Xylulose <=> L-Xylulose 5-phosphate. ATP + L-Xylulose <=> ADP + L-Xylulose 5-phosphate (R01901, EC 2.7.1.53). Catalysed by L-xylulokinase: lyx.
- D-Xylose <=> D-Xylulose (R01432, EC 5.3.1.5). Catalysed by xylose isomerase: xylA (Pmu_16130).
- D-Xylulose <=> D-Lyxose (R01898, EC 5.3.1.15). Catalysed by D-lyxose ketol-isomerase: Pmu_16220.
- D-Ribulose 5-phosphate <=> D-Xylulose 5-phosphate (R01529, EC 5.1.3.1). Catalysed by ribulose-phosphate 3-epimerase: rpe (Pmu_18880), lsrE (Pmu_19410).
- L-Ribulose 5-phosphate <=> L-Xylulose 5-phosphate (R03244, EC 5.1.3.22). Catalysed by L-ribulose-5-phosphate 3-epimerase: sgbU (Pmu_19050).
- L-Ribulose 5-phosphate <=> D-Xylulose 5-phosphate (R05850, EC 5.1.3.4). Catalysed by L-ribulose-5-phosphate 4-epimerase: sgbE (Pmu_19040).
